One subsystem of GCF_009876425.1 (pascalaldo/bigg_models_data), a genome-scale metabolic model of an organism or community that the file does not name: 7 reactions and 7 genes.
The model file names no subsystems; reactions are grouped by the subsystem or pathway that their identifiers have in BiGG, VMH, KEGG or MetaCyc, so a group may be only a fragment of its pathway.

1. D alanyl aminopeptidase, EC 3.4.13.22
   D-Alanyl-D-alanine + H2O => 2 D-Alanine  (extracellular space)
   Genes: CLOINNGCF_009876425_05985
   Rhea 20661, 20662; KEGG R07651; MetaNetX MNXR95675

2. Imidazole glycerol 3 phosphate synthase, EC 2.4.2.-, 4.1.3.-
   L-Glutamine + 5-[(5-phospho-1-deoxyribulos-1-ylamino)methylideneamino]-1-(5-phosphoribosyl)imidazole-4-carboxamide => 5-Amino-1-(5-Phospho-D-ribosyl)imidazole-4-carboxamide + D-erythro-1-(Imidazol-4-yl)glycerol 3-phosphate + L-Glutamate + H+  (cytosol)
   Genes: CLOINNGCF_009876425_03115
   Rhea 24793, 24794; KEGG R04558; MetaNetX MNXR100811

3. Imidazoleglycerol phosphate dehydratase, EC 4.2.1.19
   D-erythro-1-(Imidazol-4-yl)glycerol 3-phosphate => H2O + 3-(Imidazol-4-yl)-2-oxopropyl phosphate  (cytosol)
   Genes: CLOINNGCF_009876425_03100
   Rhea 11040, 11041; KEGG R03457; MetaNetX MNXR100813

4. Histidinol phosphate transaminase, EC 2.6.1.9
   L-Glutamate + 3-(Imidazol-4-yl)-2-oxopropyl phosphate <=> 2-Oxoglutarate + L-Histidinol phosphate  (cytosol)
   Genes: CLOINNGCF_009876425_03105
   Rhea 23744, 23745; KEGG R03243; MetaNetX MNXR95852

5. Ornithine carbamoyltransferase, EC 2.1.3.3
   Carbamoyl phosphate + L Ornithine <=> L-Citrulline + H+ + Phosphate  (cytosol)
   Genes: CLOINNGCF_009876425_21055
   Rhea 19513, 19514; KEGG R01398; MetaNetX MNXR102137

6. L methionine S oxide reductase  trdrd, EC 1.8.4.13, 1.8.4.14
   L Methionine S oxide + Reduced thioredoxin => H2O + L-Methionine + Oxidized thioredoxin  (cytosol)
   Genes: CLOINNGCF_009876425_00430 or CLOINNGCF_009876425_17820
   KEGG R02025; MetaNetX MNXR101484

7. L methionine S oxide reductase  H2O2
   Hydrogen peroxide + L-Methionine => H2O + L Methionine S oxide  (cytosol)
   Genes: CLOINNGCF_009876425_00430
   MetaNetX MNXR101479

Genes: CLOINNGCF_009876425_05985, CLOINNGCF_009876425_03105, CLOINNGCF_009876425_03115, CLOINNGCF_009876425_03100, CLOINNGCF_009876425_00430, CLOINNGCF_009876425_17820, CLOINNGCF_009876425_21055

Subsystem: Amino acids and related molecules